AGORA 1.03 Staphylococcus capitis CR0101: Reactions with no subsystem
Organism: Staphylococcus capitis CR0101
13 reactions and 24 genes.

1. ATP synthase (four protons for one ATP) (ATPS4)
   ADP [cytosol] + 4 proton [extracellular space] + hydrogenphosphate [cytosol] → ATP [cytosol] + Water [cytosol] + 3 proton [cytosol]
   Genes: g.209242.CDS.2231 and g.209242.CDS.2259 and g.209242.CDS.2090 and g.209242.CDS.2043 and g.209242.CDS.2030 and g.209242.CDS.2124 and g.209242.CDS.2102 and g.209242.CDS.2323 and g.209242.CDS.2179

2. cytochrome oxidase bd (ubiquinol-8: 2 protons) (CYTBD)
   2 proton [cytosol] + 0.5 O2 [cytosol] + Ubiquinol-8 [cytosol] → Water [cytosol] + 2 proton [extracellular space] + Ubiquinone-8 [cytosol]
   Genes: (g.209242.CDS.65 and g.209242.CDS.209) or unknown genes and g.209242.CDS.515) or (g.209242.CDS.593 and g.209242.CDS.1936 and g.209242.CDS.215 and g.209242.CDS.132 and g.209242.CDS.1581 and g.209242.CDS.704)

3. hydrogenase (ubiquinone-8: 2 protons) (HYD1)
   Hydrogen [cytosol] + 2 proton [cytosol] + Ubiquinone-8 [cytosol] → 2 proton [extracellular space] + Ubiquinol-8 [cytosol]
   Genes: unknown genes and g.209242.CDS.65 and unknown genes

4. NADH dehydrogenase (ubiquinone-8 ) (NADH5)
   proton + Nicotinamide adenine dinucleotide - reduced + Ubiquinone-8 → Nicotinamide adenine dinucleotide + Ubiquinol-8  (cytosol)
   Genes: (g.209242.CDS.1251 or g.209242.CDS.1082) or g.209242.CDS.797

5. NADH dehydrogenase (ubiquinone-8 & 3.5 protons) (NADH6), EC 1.6.5.3
   4.5 proton [cytosol] + Nicotinamide adenine dinucleotide - reduced [cytosol] + Ubiquinone-8 [cytosol] → 3.5 proton [extracellular space] + Nicotinamide adenine dinucleotide [cytosol] + Ubiquinol-8 [cytosol]
   Genes: g.209242.CDS.1405

6. NADH dehydrogenase (demethylmenaquinone-8 & 2.8 protons) (NADH8), EC 1.6.5.3
   2-Demethylmenaquinone 8 [cytosol] + 3.8 proton [cytosol] + Nicotinamide adenine dinucleotide - reduced [cytosol] → 2-Demethylmenaquinol 8 [cytosol] + 2.8 proton [extracellular space] + Nicotinamide adenine dinucleotide [cytosol]
   Genes: g.209242.CDS.1405

7. NADH dehydrogenase (demethylmenaquinone-8 & 0 protons) (NADH9)
   2-Demethylmenaquinone 8 + proton + Nicotinamide adenine dinucleotide - reduced → 2-Demethylmenaquinol 8 + Nicotinamide adenine dinucleotide  (cytosol)
   Genes: (g.209242.CDS.1082 or g.209242.CDS.1251) or g.209242.CDS.797

8. nitrite Reductase (NADH) (NTRIR2x), EC 1.7.1.15, 1.7.1.4
   5 proton + 3 Nicotinamide adenine dinucleotide - reduced + Nitrite → 2 Water + 3 Nicotinamide adenine dinucleotide + Ammonium  (cytosol)
   Genes: g.209242.CDS.2085 and unknown gene and g.209242.CDS.2242

9. Nitrite reductase (NADP) (NTRIR2y), EC 1.7.1.4
   5 proton + 3 Nicotinamide adenine dinucleotide phosphate - reduced + Nitrite → 2 Water + 3 Nicotinamide adenine dinucleotide phosphate + Ammonium  (cytosol)
   Genes: g.209242.CDS.2242 or g.209242.CDS.2085

10. cytochrome oxidase bd (menaquinol-8: 2 protons) (CYTBD2)
   2 proton [cytosol] + Menaquinol 8 [cytosol] + 0.5 O2 [cytosol] → Water [cytosol] + 2 proton [extracellular space] + Menaquinone 8 [cytosol]
   Genes: g.209242.CDS.65 or g.209242.CDS.209 or g.209242.CDS.515

11. NADH dehydrogenase (menaquinone-8 & 0 protons) (NADH10)
   proton + Menaquinone 8 + Nicotinamide adenine dinucleotide - reduced → Menaquinol 8 + Nicotinamide adenine dinucleotide  (cytosol)
   Genes: (g.209242.CDS.1082 or g.209242.CDS.1251) or g.209242.CDS.797

12. NADH dehydrogenase (menaquinone-8 & 2 protons) (NADH7), EC 1.6.5.3
   3 proton [cytosol] + Menaquinone 8 [cytosol] + Nicotinamide adenine dinucleotide - reduced [cytosol] → 2 proton [extracellular space] + Menaquinol 8 [cytosol] + Nicotinamide adenine dinucleotide [cytosol]
   Genes: g.209242.CDS.1405

13. biomass048
   0.0079397 10-Formyltetrahydrofolate + 0.0079397 2-Demethylmenaquinone 8 + 0.0079397 5-Methyltetrahydrofolate + 0.0079397 acyl carrier protein + 0.0018061 Peptidoglycan polymer (n subunits) + 0.0079397 Adenosylcobalamin + 0.0018061 Anteisoheptadecanoyllipoteichoic acid (n=24), linked, unsubstituted + 0.0018061 Anteisoheptadecanoyllipoteichoic acid (n=24), linked, N-acetyl-D-glucosamine + 0.0018061 Anteisoheptadecanoyllipoteichoic acid (n=24), linked, D-alanine substituted + 0.0018061 Anteisoheptadecanoyllipoteichoic acid (n=24), linked, glucose substituted + 0.26756 L-alanine + 0.0079397 S-Adenosyl-L-methionine + 0.1934 L-argininium(1+) + 0.14833 L-asparagine + 0.14833 L-aspartate(1-) + 41.2914 ATP + 0.0079397 calcium(2+) + 0.0079397 Chloride + 0.0085871 cardiolipin (tetraoctadecanoyl, n-C18:0) + 0.0085871 cardiolipin (14-methyl-hexadecanoyl, anteiso-C17) + 0.0085871 cardiolipin (15-methyl-hexadecanoyl, iso-C17) + 0.0079397 Coenzyme A + 0.0079397 Co2+ + 0.026124 CTP + 0.0079397 Cu2+ + 0.056954 L-cysteine + 0.018059 dATP + 0.0088193 dCTP + 0.0088193 dGTP + DNA replication + 0.018059 dTTP + 0.0079397 Flavin adenine dinucleotide oxidized + 0.0079397 Fe2+ + 0.0079397 Fe3+ + 0.26101 L-glutamine + 0.26101 L-glutamate(1-) + 0.40933 Glycine + 0.0018061 glycerol teichoic acid (n=45), linked, unsubstituted + 0.0018061 glycerol teichoic acid (n=45), linked, D-ala substituted + 0.0018061 glycerol teichoic acid (n=45), linked, glucose substituted + 0.0079397 Reduced glutathione + 0.042403 GTP + 41.257 proton + 0.081948 L-histidine + 0.0018061 Isoheptadecanoyllipoteichoic acid (n=24), linked, unsubstituted + 0.0018061 Isoheptadecanoyllipoteichoic acid (n=24), linked, N-acetyl-D-glucosamine + 0.0018061 Isoheptadecanoyllipoteichoic acid (n=24), linked, D-alanine substituted + 0.0018061 Isoheptadecanoyllipoteichoic acid (n=24), linked, glucose substituted + 0.27043 L-isoleucine + 0.0079397 potassium + 0.34746 L-leucine + 0.3237 L-lysinium(1+) + 0.1135 L-methionine + 0.0079397 magnesium + 0.0079397 Mn2+ + 0.0079397 Menaquinone 8 + 0.0079397 Nicotinamide adenine dinucleotide + 0.0079397 Nicotinamide adenine dinucleotide phosphate + 0.0085871 phosphatidylethanolamine (dioctadecanoyl, n-C18:0) + 0.0085871 Phosphatidylethanolamine (14-methyl-hexadecanoyl, anteiso-C17) + 0.0085871 Phosphatidylethanolamine (15-methyl-hexadecanoyl, iso-C17) + 0.0085871 Phosphatidylglycerol (dioctadecanoyl, n-C18:0) + 0.0085871 Phosphatidylglycerol (14-methyl-hexadecanoyl, anteiso-C17) + 0.0085871 Phosphatidylglycerol (15-methyl-hexadecanoyl, iso-C17) + 0.17619 L-phenylalanine + 0.0079397 Protoheme + 0.16103 L-proline + Protein biosynthesis + 0.0079397 Putrescine + 0.0079397 Pyridoxal 5-phosphate + 0.0079397 Ubiquinone-8 + 0.0079397 Riboflavin + RNA transcription + 0.21675 L-serine + 0.0079397 Siroheme + 0.0079397 sulfate + 0.0079397 Spermidine + 0.0018061 Stearoyllipoteichoic acid (n=24), linked, unsubstituted + 0.0018061 Stearoyllipoteichoic acid (n=24), linked, N-acetyl-D-glucosamine + 0.0018061 Stearoyllipoteichoic acid (n=24), linked, D-alanine substituted + 0.0018061 Stearoyllipoteichoic acid (n=24), linked, glucose substituted + 0.0018061 minor teichoic acid (acetylgalactosamine glucose phosphate, n=30) + 0.0079397 5,6,7,8-Tetrahydrofolate + 0.0079397 Thiamine diphosphate + 0.18684 L-threonine + 0.054496 L-tryptophan + 0.11104 L-tyrosine + 0.0018061 Undecaprenyl diphosphate + 0.028225 UTP + 0.30772 L-valine + 0.0079397 Zinc → 0.0072242 Peptidoglycan polymer (n-1 subunits) + 41.257 ADP + 0.0079397 apoprotein + Produced biomass + 0.0079397 Cobinamide + 0.0079397 5,6-Dimethylbenzimidazole + 45.354 Water + 41.2491 hydrogenphosphate + 0.1849 Diphosphate  (cytosol)